One subsystem of Brevundimonas-naejangsanensis (paromita98/RECONSTRUCTION-OF-GENOME-SCALE-METABOLIC-MODEL), a genome-scale metabolic model of Brevundimonas naejangsanensis: 3 reactions and 6 genes.

reaction | equation | compartment | EC | gene rule | PMID
(R)-Methylmalonyl-CoA CoA-carbonylmutase | L-methylmalonyl-CoA <=> Succinyl-CoA | cytosol | 5.4.99.2 | NZ_CP032707_1_145092_143044 | -
Propanoyl-CoA: succinate CoA-transferase | Succinate + Propionyl-CoA <=> Succinyl-CoA + Propionate | cytosol | 2.8.3.27 | NZ_CP032707_1_2969512_2971005 | -
methylmalonyl-CoA carboxy-lyase | H+ + L-methylmalonyl-CoA => CO2 + Propionyl-CoA | cytosol | 4.1.1.9 | NZ_CP032707_1_150267_148747 or NZ_CP032707_1_2078065_2079654 or NZ_CP032707_1_2507334_2506066 or NZ_CP032707_1_32510_31239 | -

Subsystem: conversion of succinate to propanoate